407148.6 (emmamglass/Bacterial_Pathogens_GENRE_Database): Exchange and demand reactions
Organism: Campylobacter jejuni subsp. jejuni 81116
45 reactions.

Boundary reactions, cytosol, leaves the system: Biomass.
Boundary reactions, extracellular, both ways: Fe(III)dicitrate; Phosphatidylethanolamine; Mg; L-Histidine; Glycerophosphoglycerol; Ca2+; Manganese(IV) oxide; Squalene 2,3-oxide; K+; Tetrathionate; Co3+; Dethiobiotin; TPP; Cl-; Na+; H2O; H+; Nitrite; methymenaquinol 7; Phosphate; L-Alanine; L-Arginine; L-Asparagine; L-Aspartate; L-Cysteine; L-Glutamine; L-Glutamate; Glycine; L-Isoleucine; L-Leucine; L-Lysine; L-Methionine; L-Phenylalanine; L-Proline; L-Serine; L-Threonine; L-Tryptophan; L-Tyrosine; L-Valine; D-Glucose; Co2+; Mn2+; Fe2+; O2.